# Exopolysaccharide biosynthesis - Azospirillum sp. TSH58
KEGG pathway azt00543
Organism: Azospirillum sp. TSH58 (Prokaryotes > Bacteria > Alphaproteobacteria > Azospirillum)
Projected from a reference pathway through KEGG orthologs, so not all of it need apply to this organism.
Only part of this genome's gene assignments is listed here.
Class: Metabolism > Glycan biosynthesis and metabolism

[Genes]
cysE (TSH58p_07385): serine O-acetyltransferase [K00640; EC 2.3.1.30]
cysE (TSH58p_21080): serine O-acetyltransferase [K00640; EC 2.3.1.30]
cysE (TSH58p_30545): serine O-acetyltransferase [K00640; EC 2.3.1.30]
